One subsystem of Generated by homology with MetaCyc database (JunGeng/Microbiota-D3), a genome-scale metabolic model of Blautia hansenii DSM 20583: 7 reactions and 7 genes.

1. fructose-bisphosphate aldolase;fructose-1,6-bisphosphate aldolase;D-fructose-1,6-bisphosphate D-glyceraldehyde-3-phosphate-lyase (glycerone-phosphate-forming);fructose bisphosphate aldolase;D-fructose 1,6-bisphosphate aldolase, EC 4.1.2.13
   beta-D-fructose 1,6-bisphosphate <=> glycerone phosphate + D-glyceraldehyde 3-phosphate  (system)
   Genes: CGC63_RS10875 [WP_003019830.1] or fba [WP_009246385.1]

2. triose phosphate isomerase;D-glyceraldehyde-3-phosphate aldose-ketose-isomerase;triosephosphate isomerase;triose-phosphate isomerase, EC 5.3.1.1
   D-glyceraldehyde 3-phosphate <=> glycerone phosphate  (system)
   Genes: CGC63_RS10510 [WP_003019980.1] or tpiA [WP_003019984.1]

3. transketolase;D-fructose 6-phosphate:D-glyceraldehyde-3-phosphate glycolaldehydetransferase, EC 2.2.1.1
   D-erythrose 4-phosphate + D-xylulose 5-phosphate <=> beta-D-fructofuranose 6-phosphate + D-glyceraldehyde 3-phosphate  (system)
   Genes: CGC63_RS14085 [WP_003022362.1]

4. transketolase;sedoheptulose-7-phosphate:D-glyceraldehyde-3-phosphate glycoaldehyde transferase, EC 2.2.1.1
   Sedoheptulose7-phosphate + D-glyceraldehyde 3-phosphate <=> ribose-5-phosphate + D-xylulose 5-phosphate  (system)
   Genes: CGC63_RS14085 [WP_003022362.1]

5. ribose-5-phosphate isomerase;ribose-5-phosphate isomerase A;ribose 5-phosphate isomerase, EC 5.3.1.6
   ribose-5-phosphate <=> D-ribulose 5-phosphate  (system)
   Genes: rpiB [WP_004221107.1]

6. ribulose-phosphate 3-epimerase;ribulose phosphate 3-epimerase;pentose-5-phosphate 3-epimerase, EC 5.1.3.1
   D-ribulose 5-phosphate <=> D-xylulose 5-phosphate  (system)
   Genes: rpe [WP_003019811.1]

7. phosphoglycerate kinase;3-phosphoglycerate kinase, EC 2.7.2.3
   ATP + 3-phospho-D-glycerate <=> ADP + 3-phospho-D-glyceroyl-phosphate  (system)
   Genes: CGC63_RS10510 [WP_003019980.1]

Subsystem: Calvin-Benson-Bassham cycle